One subsystem of Ruminococcus_gnavus (ChildrenGutMicrobialGEMs), a genome-scale metabolic model of Mediterraneibacter gnavus: 17 reactions.

1. Phosphoenolpyruvate:D-erythrose-4-phosphate, EC 2.5.1.54
   H2O + Phosphoenolpyruvate + D-Erythrose4-phosphate -> H+ + Phosphate + DAHP  (cyrosol)

2. 2-Dehydro-3-deoxy-D-arabino-heptonate 7-phosphate phosphate-lyase, EC 4.2.3.4
   DAHP -> H+ + Phosphate + 5-Dehydroquinate  (cyrosol)

3. 3-Dehydroquinate hydro-lyase, EC 4.2.1.10
   5-Dehydroquinate -> H2O + 3-Dehydroshikimate  (cyrosol)

4. Shikimate:NADP+ 5-oxidoreductase, EC 1.1.1.25
   NADP + Shikimate <-> H+ + NADPH + 3-Dehydroshikimate  (cyrosol)

5. (1S,2R)-1-C-(indol-3-yl)glycerol 3-phosphate, EC 4.1.2.8
   Indoleglycerol phosphate <-> Glyceraldehyde3-phosphate + indol  (cyrosol)

6. L-Serine hydro-lyase (adding indoleglycerol-phosphate), EC 4.2.1.122
   L-Serine + indol -> H2O + L-Tryptophan  (cyrosol)

7. L-Aspartate:2-oxoglutarate aminotransferase, EC 2.6.1.57
   Oxaloacetate + Pretyrosine <-> L-Aspartate + Prephenate  (cyrosol)

8. Prephenate hydro-lyase (decarboxylating), EC 4.2.1.51
   H+ + Prephenate <-> CO2 + H2O + Phenylpyruvate  (cyrosol)

9. Prephenate:NADP+ oxidoreductase(decarboxylating), EC 1.3.1.13
   NADP + Prephenate -> CO2 + NADPH + p-hydroxyphenylpyruvate  (cyrosol)

10. Prephenate:NAD+ oxidoreductase(decarboxylating), EC 1.3.1.12
   NAD + Prephenate -> CO2 + NADH + p-hydroxyphenylpyruvate  (cyrosol)

11. Chorismate pyruvatemutase, EC 5.4.99.5
   Prephenate -> Chorismate  (cyrosol)
   Genes: unknown gene

12. ATP:shikimate 3-phosphotransferase, EC 2.7.1.71
   ATP + Shikimate <-> ADP + 3-phosphoshikimate  (cyrosol)

13. Phosphoenolpyruvate:3-phosphoshikimate, EC 2.5.1.19
   Phosphoenolpyruvate + 3-phosphoshikimate <-> H+ + Phosphate + 5-O--1-Carboxyvinyl-3-phosphoshikimate  (cyrosol)

14. 5-O-(1-Carboxyvinyl)-3-phosphoshikimate phosphate-lyase, EC 4.2.3.5
   5-O--1-Carboxyvinyl-3-phosphoshikimate -> H+ + Phosphate + Chorismate  (cyrosol)

15. N-(5-Phospho-beta-D-ribosyl)anthranilate ketol-isomerase, EC 5.3.1.24
   N-5-phosphoribosyl-anthranilate <-> 1-(2-carboxyphenylamino)-1-deoxyribulose 5-phosphate  (cyrosol)

16. 1-(2-Carboxyphenylamino)-1-deoxy-D-ribulose-5-phosphate, EC 4.1.1.48
   CO2 + H2O + Indoleglycerol phosphate -> H+ + 1-(2-carboxyphenylamino)-1-deoxyribulose 5-phosphate  (cyrosol)
   Genes: unknown gene

17. N-(5-Phospho-D-ribosyl)anthranilate:pyrophosphate, EC 2.4.2.18
   PPi + N-5-phosphoribosyl-anthranilate -> PRPP + Anthranilate  (cyrosol)
   Genes: unknown gene

Subsystem: Phenylalanine, tyrosine and tryptophan biosynthesis